One subsystem of Lachnospiraceae_bacterium_JC7_SEED_model (LuisSoares/MMinte), a genome-scale metabolic model of Lachnospiraceae bacterium JC7: 4 reactions and 7 genes.
The model file names no subsystems; reactions are grouped by the subsystem or pathway that their identifiers have in BiGG, VMH, KEGG or MetaCyc, so a group may be only a fragment of its pathway.

reaction | equation | compartment | EC | gene rule | PMID
Palmitoyl-CoA:retinol O-acyltransferase | Palmitoyl-CoA + Retinol <-> CoA + Retinol palmitate | cytosol_0 | 2.3.1.76 | fig|1165092.3.peg.1639 or RefSeq.1165092.3.ALYD01000016.CDS.9608.10603.rev | -
Acyl-CoA:retinol O-acyltransferase | Retinol + Acyl-CoA <-> CoA + H+ + Retinyl ester | cytosol_0 | 2.3.1.76 | fig|1165092.3.peg.1639 or RefSeq.1165092.3.ALYD01000016.CDS.9608.10603.rev | -
Retinol:NAD+ oxidoreductase | NAD + Retinol <-> NADH + H+ + Retinal | cytosol_0 | 1.1.1.1, 1.1.1.105 | fig|1165092.3.peg.1449 or fig|1165092.3.peg.2373 or fig|1165092.3.peg.2818 or fig|1165092.3.peg.1717 or fig|1165092.3.peg.2440 | -
Palmitoyl-CoA:retinol O-acyltransferase | Palmitoyl-CoA + 11-cis-Retinol <-> CoA + 11-cis-Retinyl palmitate | cytosol_0 | 2.3.1.76 | fig|1165092.3.peg.1639 or RefSeq.1165092.3.ALYD01000016.CDS.9608.10603.rev | -

Subsystem: Retinol metabolism